ecModel_batch (SysBioChalmers/EnzymeConstrained_humanModels): Cysteine and methionine metabolism
Organism: Homo sapiens
91 reactions and 40 genes.

1. (No1) (HMR_5385No1)
   methylthioribose-1p [cytosol] + 8.3417e-08 prot_Q9BV20 [extracellular] => S-methyl-5-thio-D-ribulose-1-phosphate [cytosol]
   Genes: MRI1

2. (No1) (HMR_5386No1)
   S-methyl-5-thio-D-ribulose-1-phosphate [cytosol] + 1.6835e-05 prot_Q96GX9 [extracellular] => 2,3-diketo-5-methylthiopentyl-1-phosphate [cytosol] + H2O [cytosol]
   Genes: APIP

3. (No1) (HMR_5387No1)
   2,3-diketo-5-methylthiopentyl-1-phosphate [cytosol] + H2O [cytosol] + 2.8044e-05 prot_Q9UHY7 [extracellular] => 1,2-dihydroxy-5-(methylthio)pent-1-en-3-one [cytosol] + Pi [cytosol]
   Genes: ENOPH1

4. (No1) (HMR_5389No1)
   1,2-dihydroxy-5-(methylthio)pent-1-en-3-one [cytosol] + O2 [cytosol] + 2.354e-05 prot_Q9BV57 [extracellular] => 4-methylthio-2-oxobutanoic acid [cytosol] + formate [cytosol] + 2 H+ [cytosol]
   Genes: ADI1

5. (No1) (HMR_5391No1)
   4-methylthio-2-oxobutanoic acid [cytosol] + glutamate [cytosol] + 3.3467e-06 prot_P17735 [extracellular] => AKG [cytosol] + methionine [cytosol]
   Genes: TAT

6. (arm) (arm_HMR_3912)
   AKG + cysteine => pmet_HMR_3912  (cytosol)
   Genes: GOT1 or GOT2

7. (No1) (HMR_3912No1)
   8.6266e-07 prot_P17174 [extracellular] + pmet_HMR_3912 [cytosol] => glutamate [cytosol] + mercaptopyruvate [cytosol]
   Genes: GOT1

8. (arm) (arm_HMR_8066)
   3-sulfopyruvate + glutamate => pmet_HMR_8066  (cytosol)
   Genes: GOT1 or GOT2

9. (No1) (HMR_8066No1)
   8.6266e-07 prot_P17174 [extracellular] + pmet_HMR_8066 [cytosol] => AKG [cytosol] + L-cysteate [cytosol]
   Genes: GOT1

10. (reversible) (arm) (arm_HMR_8066_REV)
   AKG + L-cysteate => pmet_HMR_8066_REV  (cytosol)
   Genes: GOT1 or GOT2

11. (reversible) (No1) (HMR_8066_REVNo1)
   8.6266e-07 prot_P17174 [extracellular] + pmet_HMR_8066_REV [cytosol] => 3-sulfopyruvate [cytosol] + glutamate [cytosol]
   Genes: GOT1

12. (reversible) (arm) (arm_HMR_8068_REV)
   3-sulfopyruvate + H+ + NADH => pmet_HMR_8068_REV  (cytosol)
   Genes: MDH1 or MDH1B

13. (reversible) (No1) (HMR_8068_REVNo1)
   3.5251e-08 prot_P40925 [extracellular] + pmet_HMR_8068_REV [cytosol] => (S)-3-sulfolactate [cytosol] + NAD+ [cytosol]
   Genes: MDH1

14. (arm) (arm_HMR_8068)
   (S)-3-sulfolactate + NAD+ => pmet_HMR_8068  (cytosol)
   Genes: MDH1 or MDH1B

15. (No1) (HMR_8068No1)
   pmet_HMR_8068 [cytosol] + 1.8519e-06 prot_P40925 [extracellular] => 3-sulfopyruvate [cytosol] + H+ [cytosol] + NADH [cytosol]
   Genes: MDH1

16. (No2) (HMR_8068No2)
   1.5288e-07 prot_Q5I0G3 [extracellular] + pmet_HMR_8068 [cytosol] => 3-sulfopyruvate [cytosol] + H+ [cytosol] + NADH [cytosol]
   Genes: MDH1B

17. (reversible) (No2) (HMR_8068_REVNo2)
   5.4466e-07 prot_Q5I0G3 [extracellular] + pmet_HMR_8068_REV [cytosol] => (S)-3-sulfolactate [cytosol] + NAD+ [cytosol]
   Genes: MDH1B

18. (reversible) (arm) (arm_HMR_3912_REV)
   glutamate + mercaptopyruvate => pmet_HMR_3912_REV  (cytosol)
   Genes: GOT1 or GOT2

19. (reversible) (No1) (HMR_3912_REVNo1)
   8.6266e-07 prot_P17174 [extracellular] + pmet_HMR_3912_REV [cytosol] => AKG [cytosol] + cysteine [cytosol]
   Genes: GOT1

20. (No1) (HMR_4302No1)
   cysteine [cytosol] + H2O [cytosol] + 3.7037e-05 prot_P32929 [extracellular] => 2 H+ [cytosol] + H2S [cytosol] + NH3 [cytosol] + pyruvate [cytosol]
   Genes: CTH

21. L-Cysteine L-Homocysteine-Lyase (Deaminating) (reversible) (No1) (r0193_REVNo1)
   H+ [cytosol] + H2S [cytosol] + NH4+ [cytosol] + pyruvate [cytosol] + 3.7037e-05 prot_P32929 [extracellular] => cysteine [cytosol] + H2O [cytosol]
   Genes: CTH

22. L-Cysteine L-Homocysteine-Lyase (Deaminating) (No1) (r0193No1)
   cysteine [cytosol] + H2O [cytosol] + 3.7037e-05 prot_P32929 [extracellular] => H+ [cytosol] + H2S [cytosol] + NH4+ [cytosol] + pyruvate [cytosol]
   Genes: CTH

23. (reversible) (arm) (arm_HMR_3995_REV)
   2 cysteine + NADP+ => pmet_HMR_3995_REV  (cytosol)
   Genes: ATG9B or TXNRD2 or TXNRD3 or TXNRD1

24. (reversible) (No1) (HMR_3995_REVNo1)
   5.9647e-06 prot_Q674R7 [extracellular] + pmet_HMR_3995_REV [cytosol] => cystine [cytosol] + H+ [cytosol] + NADPH [cytosol]
   Genes: ATG9B

25. (arm) (arm_HMR_3995)
   cystine + H+ + NADPH => pmet_HMR_3995  (cytosol)
   Genes: ATG9B or TXNRD2 or TXNRD3 or TXNRD1

26. (No1) (HMR_3995No1)
   pmet_HMR_3995 [cytosol] + 8.3417e-06 prot_Q674R7 [extracellular] => 2 cysteine [cytosol] + NADP+ [cytosol]
   Genes: ATG9B

27. (No2) (HMR_3995No2)
   8.3417e-06 prot_Q9NNW7 [extracellular] + pmet_HMR_3995 [cytosol] => 2 cysteine [cytosol] + NADP+ [cytosol]
   Genes: TXNRD2

28. (No3) (HMR_3995No3)
   8.3417e-06 prot_Q86VQ6 [extracellular] + pmet_HMR_3995 [cytosol] => 2 cysteine [cytosol] + NADP+ [cytosol]
   Genes: TXNRD3

29. (No4) (HMR_3995No4)
   8.3417e-06 prot_Q16881 [extracellular] + pmet_HMR_3995 [cytosol] => 2 cysteine [cytosol] + NADP+ [cytosol]
   Genes: TXNRD1

30. (reversible) (No2) (HMR_3995_REVNo2)
   5.9647e-06 prot_Q9NNW7 [extracellular] + pmet_HMR_3995_REV [cytosol] => cystine [cytosol] + H+ [cytosol] + NADPH [cytosol]
   Genes: TXNRD2

31. (reversible) (No3) (HMR_3995_REVNo3)
   5.9647e-06 prot_Q86VQ6 [extracellular] + pmet_HMR_3995_REV [cytosol] => cystine [cytosol] + H+ [cytosol] + NADPH [cytosol]
   Genes: TXNRD3

32. (reversible) (No4) (HMR_3995_REVNo4)
   5.9647e-06 prot_Q16881 [extracellular] + pmet_HMR_3995_REV [cytosol] => cystine [cytosol] + H+ [cytosol] + NADPH [cytosol]
   Genes: TXNRD1

33. (reversible) (No2) (HMR_3912_REVNo2)
   1.1871e-06 prot_P00505 [extracellular] + pmet_HMR_3912_REV [cytosol] => AKG [cytosol] + cysteine [cytosol]
   Genes: GOT2

34. (reversible) (No2) (HMR_8066_REVNo2)
   6.3131e-07 prot_P00505 [extracellular] + pmet_HMR_8066_REV [cytosol] => 3-sulfopyruvate [cytosol] + glutamate [cytosol]
   Genes: GOT2

35. (No2) (HMR_8066No2)
   6.3131e-07 prot_P00505 [extracellular] + pmet_HMR_8066 [cytosol] => AKG [cytosol] + L-cysteate [cytosol]
   Genes: GOT2

36. (arm) (arm_HMR_6518)
   hydrogen-cyanide + mercaptopyruvate => pmet_HMR_6518  (cytosol)
   Genes: MPST or TST

37. (No1) (HMR_6518No1)
   pmet_HMR_6518 [cytosol] + 1.213e-06 prot_P25325 [extracellular] => H+ [cytosol] + pyruvate [cytosol] + thiocyanate [cytosol]
   Genes: MPST

38. (No2) (HMR_6518No2)
   pmet_HMR_6518 [cytosol] + 5.171e-05 prot_Q16762 [extracellular] => H+ [cytosol] + pyruvate [cytosol] + thiocyanate [cytosol]
   Genes: TST

39. (reversible) (arm) (arm_HMR_6519_REV)
   H+ + mercaptopyruvate + NADH => pmet_HMR_6519_REV  (cytosol)
   Genes: LDHB or UEVLD or LDHC or LDHAL6A or LDHAL6B

40. (reversible) (No1) (HMR_6519_REVNo1)
   1.0415e-06 prot_P07195 [extracellular] + pmet_HMR_6519_REV [cytosol] => 3-mercaptolactate [cytosol] + NAD+ [cytosol]
   Genes: LDHB

41. (arm) (arm_HMR_6519)
   3-mercaptolactate + NAD+ => pmet_HMR_6519  (cytosol)
   Genes: LDHB or UEVLD or LDHC or LDHAL6A or LDHAL6B

42. (No1) (HMR_6519No1)
   4.6296e-06 prot_P07195 [extracellular] + pmet_HMR_6519 [cytosol] => H+ [cytosol] + mercaptopyruvate [cytosol] + NADH [cytosol]
   Genes: LDHB

43. (No2) (HMR_6519No2)
   4.6296e-06 prot_Q8IX04 [extracellular] + pmet_HMR_6519 [cytosol] => H+ [cytosol] + mercaptopyruvate [cytosol] + NADH [cytosol]
   Genes: UEVLD

44. (No3) (HMR_6519No3)
   4.6296e-06 prot_P07864 [extracellular] + pmet_HMR_6519 [cytosol] => H+ [cytosol] + mercaptopyruvate [cytosol] + NADH [cytosol]
   Genes: LDHC

45. (No4) (HMR_6519No4)
   4.6296e-06 prot_Q6ZMR3 [extracellular] + pmet_HMR_6519 [cytosol] => H+ [cytosol] + mercaptopyruvate [cytosol] + NADH [cytosol]
   Genes: LDHAL6A

46. (No5) (HMR_6519No5)
   4.6296e-06 prot_Q9BYZ2 [extracellular] + pmet_HMR_6519 [cytosol] => H+ [cytosol] + mercaptopyruvate [cytosol] + NADH [cytosol]
   Genes: LDHAL6B

47. (reversible) (No2) (HMR_6519_REVNo2)
   1.0415e-06 prot_Q8IX04 [extracellular] + pmet_HMR_6519_REV [cytosol] => 3-mercaptolactate [cytosol] + NAD+ [cytosol]
   Genes: UEVLD

48. (reversible) (No3) (HMR_6519_REVNo3)
   1.0415e-06 prot_P07864 [extracellular] + pmet_HMR_6519_REV [cytosol] => 3-mercaptolactate [cytosol] + NAD+ [cytosol]
   Genes: LDHC

49. (reversible) (No4) (HMR_6519_REVNo4)
   1.0415e-06 prot_Q6ZMR3 [extracellular] + pmet_HMR_6519_REV [cytosol] => 3-mercaptolactate [cytosol] + NAD+ [cytosol]
   Genes: LDHAL6A

50. (reversible) (No5) (HMR_6519_REVNo5)
   1.0415e-06 prot_Q9BYZ2 [extracellular] + pmet_HMR_6519_REV [cytosol] => 3-mercaptolactate [cytosol] + NAD+ [cytosol]
   Genes: LDHAL6B

51. (No2) (HMR_3912No2)
   6.3131e-07 prot_P00505 [extracellular] + pmet_HMR_3912 [cytosol] => glutamate [cytosol] + mercaptopyruvate [cytosol]
   Genes: GOT2

52. (arm) (arm_HMR_3875)
   ATP + H2O + methionine => pmet_HMR_3875  (cytosol)
   Genes: MAT2B or MAT1A or MAT2A

53. (No1) (HMR_3875No1)
   pmet_HMR_3875 [cytosol] + 3.1458 prot_Q9NZL9 [extracellular] => Pi [cytosol] + PPi [cytosol] + SAM [cytosol]
   Genes: MAT2B

54. (No2) (HMR_3875No2)
   pmet_HMR_3875 [cytosol] + 3.1458 prot_Q00266 [extracellular] => Pi [cytosol] + PPi [cytosol] + SAM [cytosol]
   Genes: MAT1A

55. (No3) (HMR_3875No3)
   pmet_HMR_3875 [cytosol] + 3.1458 prot_P31153 [extracellular] => Pi [cytosol] + PPi [cytosol] + SAM [cytosol]
   Genes: MAT2A

56. (No1) (HMR_5390No1)
   H2O [cytosol] + methionine [cytosol] + O2 [cytosol] + 1.0684e-05 prot_Q96RQ9 [extracellular] => 4-methylthio-2-oxobutanoic acid [cytosol] + H+ [cytosol] + H2O2 [cytosol] + NH3 [cytosol]
   Genes: IL4I1

57. (reversible) (No1) (HMR_3919_REVNo1)
   acetate [cytosol] + methionine [cytosol] + 1.5694e-06 prot_Q03154 [extracellular] => H2O [cytosol] + N-acetylmethionine [cytosol]
   Genes: ACY1

58. (No1) (HMR_3919No1)
   H2O [cytosol] + N-acetylmethionine [cytosol] + 0.00012077 prot_Q03154 [extracellular] => acetate [cytosol] + methionine [cytosol]
   Genes: ACY1

59. (arm) (arm_HMR_8641)
   DNA + SAM => pmet_HMR_8641  (nucleus)
   Genes: DNMT3B or TRDMT1 or DNMT3A or DNMT1 or DNMT3L

60. (No1) (HMR_8641No1)
   pmet_HMR_8641 [nucleus] + 0.021368 prot_Q9UBC3 [extracellular] => DNA-5-methylcytosine [nucleus] + H+ [nucleus] + SAH [nucleus]
   Genes: DNMT3B

61. (No2) (HMR_8641No2)
   pmet_HMR_8641 [nucleus] + 0.021368 prot_O14717 [extracellular] => DNA-5-methylcytosine [nucleus] + H+ [nucleus] + SAH [nucleus]
   Genes: TRDMT1

62. (No3) (HMR_8641No3)
   pmet_HMR_8641 [nucleus] + 0.021368 prot_Q9Y6K1 [extracellular] => DNA-5-methylcytosine [nucleus] + H+ [nucleus] + SAH [nucleus]
   Genes: DNMT3A

63. (No4) (HMR_8641No4)
   pmet_HMR_8641 [nucleus] + 0.021368 prot_P26358 [extracellular] => DNA-5-methylcytosine [nucleus] + H+ [nucleus] + SAH [nucleus]
   Genes: DNMT1

64. (No5) (HMR_8641No5)
   pmet_HMR_8641 [nucleus] + 0.021368 prot_Q9UJW3 [extracellular] => DNA-5-methylcytosine [nucleus] + H+ [nucleus] + SAH [nucleus]
   Genes: DNMT3L

65. (arm) (arm_HMR_3877)
   H2O + SAH => pmet_HMR_3877  (cytosol)
   Genes: AHCY or AHCYL2 or AHCYL1

66. (No1) (HMR_3877No1)
   4.1671e-08 prot_P23526 [extracellular] + pmet_HMR_3877 [cytosol] => adenosine [cytosol] + homocysteine [cytosol]
   Genes: AHCY

67. (No1) (HMR_3917No1)
   5-methyl-THF [cytosol] + homocysteine [cytosol] + 4.1173e-05 prot_Q99707 [extracellular] => H+ [cytosol] + methionine [cytosol] + THF [cytosol]
   Genes: MTR

68. (reversible) (arm) (arm_HMR_3920_REV)
   H+ + homocysteine => pmet_HMR_3920_REV  (cytosol)
   Genes: PON1 or PON3 or PON2

69. (reversible) (No1) (HMR_3920_REVNo1)
   2.2011e-08 prot_P27169 [extracellular] + pmet_HMR_3920_REV [cytosol] => H2O [cytosol] + homocysteine-thiolactone [cytosol]
   Genes: PON1

70. (arm) (arm_HMR_3920)
   H2O + homocysteine-thiolactone => pmet_HMR_3920  (cytosol)
   Genes: PON1 or PON3 or PON2

71. (No1) (HMR_3920No1)
   pmet_HMR_3920 [cytosol] + 2.2011e-08 prot_P27169 [extracellular] => H+ [cytosol] + homocysteine [cytosol]
   Genes: PON1

72. (No2) (HMR_3920No2)
   pmet_HMR_3920 [cytosol] + 2.2011e-08 prot_Q15166 [extracellular] => H+ [cytosol] + homocysteine [cytosol]
   Genes: PON3

73. (No3) (HMR_3920No3)
   pmet_HMR_3920 [cytosol] + 5.8137e-08 prot_Q15165 [extracellular] => H+ [cytosol] + homocysteine [cytosol]
   Genes: PON2

74. (reversible) (No2) (HMR_3920_REVNo2)
   2.2011e-08 prot_Q15166 [extracellular] + pmet_HMR_3920_REV [cytosol] => H2O [cytosol] + homocysteine-thiolactone [cytosol]
   Genes: PON3

75. (reversible) (No3) (HMR_3920_REVNo3)
   5.8137e-08 prot_Q15165 [extracellular] + pmet_HMR_3920_REV [cytosol] => H2O [cytosol] + homocysteine-thiolactone [cytosol]
   Genes: PON2

76. (No2) (HMR_3877No2)
   4.1671e-08 prot_Q96HN2 [extracellular] + pmet_HMR_3877 [cytosol] => adenosine [cytosol] + homocysteine [cytosol]
   Genes: AHCYL2

77. (No3) (HMR_3877No3)
   4.1671e-08 prot_O43865 [extracellular] + pmet_HMR_3877 [cytosol] => adenosine [cytosol] + homocysteine [cytosol]
   Genes: AHCYL1

78. (No1) (HMR_5418No1)
   CoA [mitochondria] + H+ [mitochondria] + N-acetylmethionine [mitochondria] + 7.2117e-05 prot_Q8N159 [extracellular] => acetyl-CoA [mitochondria] + methionine [mitochondria]
   Genes: NAGS

79. (reversible) (No1) (HMR_5418_REVNo1)
   acetyl-CoA [mitochondria] + methionine [mitochondria] + 7.2117e-05 prot_Q8N159 [extracellular] => CoA [mitochondria] + H+ [mitochondria] + N-acetylmethionine [mitochondria]
   Genes: NAGS

80. (reversible) (No1) (HMR_5419_REVNo1)
   acetyl-CoA [mitochondria] + cysteine [mitochondria] + 7.2117e-05 prot_Q8N159 [extracellular] => CoA [mitochondria] + H+ [mitochondria] + N-acetyl-L-cysteine [mitochondria]
   Genes: NAGS

81. (No1) (HMR_5419No1)
   CoA [mitochondria] + H+ [mitochondria] + N-acetyl-L-cysteine [mitochondria] + 7.2117e-05 prot_Q8N159 [extracellular] => acetyl-CoA [mitochondria] + cysteine [mitochondria]
   Genes: NAGS

82. (arm) (arm_HMR_6520)
   hydrogen-cyanide + thiosulfate => pmet_HMR_6520  (mitochondria)
   Genes: MPST or TST

83. (No1) (HMR_6520No1)
   2.4582e-05 prot_P25325 [extracellular] + pmet_HMR_6520 [mitochondria] => H+ [mitochondria] + sulfite [mitochondria] + thiocyanate [mitochondria]
   Genes: MPST

84. (reversible) (arm) (arm_HMR_6520_REV)
   H+ + sulfite + thiocyanate => pmet_HMR_6520_REV  (mitochondria)
   Genes: MPST or TST

85. (reversible) (No1) (HMR_6520_REVNo1)
   1.213e-06 prot_P25325 [extracellular] + pmet_HMR_6520_REV [mitochondria] => hydrogen-cyanide [mitochondria] + thiosulfate [mitochondria]
   Genes: MPST

86. (reversible) (No2) (HMR_6520_REVNo2)
   5.171e-05 prot_Q16762 [extracellular] + pmet_HMR_6520_REV [mitochondria] => hydrogen-cyanide [mitochondria] + thiosulfate [mitochondria]
   Genes: TST

87. (No2) (HMR_6520No2)
   2.5961e-05 prot_Q16762 [extracellular] + pmet_HMR_6520 [mitochondria] => H+ [mitochondria] + sulfite [mitochondria] + thiocyanate [mitochondria]
   Genes: TST

88. (No1) (HMR_8067No1)
   3-sulfopyruvate [mitochondria] + glutamate [mitochondria] + 6.3131e-07 prot_P00505 [extracellular] => AKG [mitochondria] + L-cysteate [mitochondria]
   Genes: GOT2

89. (reversible) (No1) (HMR_8067_REVNo1)
   AKG [mitochondria] + L-cysteate [mitochondria] + 6.3131e-07 prot_P00505 [extracellular] => 3-sulfopyruvate [mitochondria] + glutamate [mitochondria]
   Genes: GOT2

90. (reversible) (No1) (HMR_8069_REVNo1)
   3-sulfopyruvate [mitochondria] + H+ [mitochondria] + NADH [mitochondria] + 3.5251e-08 prot_P40926 [extracellular] => (S)-3-sulfolactate [mitochondria] + NAD+ [mitochondria]
   Genes: MDH2

91. (No1) (HMR_8069No1)
   (S)-3-sulfolactate [mitochondria] + NAD+ [mitochondria] + 1.8519e-06 prot_P40926 [extracellular] => 3-sulfopyruvate [mitochondria] + H+ [mitochondria] + NADH [mitochondria]
   Genes: MDH2